One subsystem of Path2Models BMID000000140926, a genome-scale metabolic model of Geobacter metallireducens (strain GS-15 / ATCC 53774 / DSM 7210): 30 reactions and 45 genes.
The model assigns no subsystems; reactions are grouped by the KEGG pathway of their KEGG reaction, so a group may be only a fragment of its pathway. Arrows are two-way because the pipeline did not curate directions.

1. Butanoyl-CoA:oxygen 2-oxidoreductase, EC 1.3.3.6, 1.3.8.1, 1.3.8.7, 1.3.99.-, 1.3.99.2, 1.3.99.3
   H(+) + crotonoyl-CoA(4-) + FADH2 <-> H(+) + butanoyl-CoA + FAD  (intracellular)
   Genes: Gmet_1715 or Gmet_3307

2. butanoyl-CoA:acetyl-CoA C-butanoyltransferase, EC 2.3.1.155, 2.3.1.16, 2.3.1.9
   CoA + 3-oxohexanoyl-CoA <-> acetyl-CoA(4-) + butanoyl-CoA  (intracellular)
   Genes: Gmet_1719 or Gmet_2074 or Gmet_2197 or Gmet_2213 or Gmet_2268 or Gmet_3302

3. Acetyl-CoA:acetyl-CoA C-acetyltransferase, EC 2.3.1.16, 2.3.1.9
   CoA + acetoacetyl-CoA(4-) <-> 2 acetyl-CoA(4-)  (intracellular)
   Genes: Gmet_1719 or Gmet_2074 or Gmet_2197 or Gmet_2213 or Gmet_2268 or Gmet_3302

4. (S)-3-Hydroxybutanoyl-CoA hydro-lyase, EC 4.2.1.-, 4.2.1.116, 4.2.1.17, 4.2.1.55
   H2O + crotonoyl-CoA(4-) <-> (S)-3-hydroxybutanoyl-CoA(4-)  (intracellular)
   Genes: Gmet_2196 or Gmet_1716 or Gmet_2212 or MetaCyc_GHNY_1600_MONOMER or MetaCyc_GHNY_2126_MONOMER or MetaCyc_GHNY_2188_MONOMER or MetaCyc_GHNY_2234_MONOMER or MetaCyc_GHNY_2242_MONOMER or MetaCyc_GHNY_2250_MONOMER or MetaCyc_GHNY_3332_MONOMER or MetaCyc_GHNY_3339_MONOMER or MetaCyc_GHNY_3353_MONOMER

5. (S)-3-Hydroxybutanoyl-CoA:NAD+ oxidoreductase, EC 1.1.1.157, 1.1.1.211, 1.1.1.35
   H(+) + NADH(2-) + acetoacetyl-CoA(4-) <-> (S)-3-hydroxybutanoyl-CoA(4-) + NAD(+)  (intracellular)
   Genes: Gmet_2196 or Gmet_1717 or Gmet_2072 or Gmet_2203 or Gmet_2269

6. (S)-3-Hydroxybutanoyl-CoA 3-epimerase, EC 5.1.2.3
   (R)-3-hydroxybutanoyl-CoA(4-) <-> (S)-3-hydroxybutanoyl-CoA(4-)  (intracellular)
   Genes: Gmet_2196

7. (S)-hydroxyhexanoyl-CoA:NAD+ oxidoreductase, EC 1.1.1.211, 1.1.1.35
   H(+) + NADH(2-) + 3-oxohexanoyl-CoA <-> (S)-3-hydroxyhexanoyl-CoA + NAD(+)  (intracellular)
   Genes: Gmet_2196

8. (S)-Hydroxyhexanoyl-CoA hydro-lyase, EC 4.2.1.-, 4.2.1.17, 4.2.1.74
   H2O + trans-hex-2-enoyl-CoA <-> (S)-3-hydroxyhexanoyl-CoA  (intracellular)
   Genes: Gmet_2196

9. (S)-hydroxyoctanoyl-CoA:NAD+ oxidoreductase, EC 1.1.1.211, 1.1.1.35
   H(+) + NADH(2-) + 3-oxooctanoyl-CoA <-> (S)-3-hydroxyoctanoyl-CoA + NAD(+)  (intracellular)
   Genes: Gmet_2196

10. (S)-Hydroxyoctanoyl-CoA hydro-lyase, EC 4.2.1.17, 4.2.1.74
   H2O + trans-oct-2-enoyl-CoA <-> (S)-3-hydroxyoctanoyl-CoA  (intracellular)
   Genes: Gmet_2196

11. (S)-hydroxydecanoyl-CoA:NAD+ oxidoreductase, EC 1.1.1.211, 1.1.1.35
   H(+) + NADH(2-) + 3-oxodecanoyl-CoA <-> (S)-3-hydroxydecanoyl-CoA + NAD(+)  (intracellular)
   Genes: Gmet_2196

12. (S)-Hydroxydecanoyl-CoA hydro-lyase, EC 4.2.1.17, 4.2.1.74
   H2O + trans-dec-2-enoyl-CoA <-> (S)-3-hydroxydecanoyl-CoA  (intracellular)
   Genes: Gmet_2196 or MetaCyc_GHNY_1600_MONOMER or MetaCyc_GHNY_2126_MONOMER or MetaCyc_GHNY_2188_MONOMER or MetaCyc_GHNY_2234_MONOMER or MetaCyc_GHNY_2242_MONOMER or MetaCyc_GHNY_2250_MONOMER or MetaCyc_GHNY_3332_MONOMER or MetaCyc_GHNY_3339_MONOMER or MetaCyc_GHNY_3353_MONOMER or MetaCyc_GHNY_1548_MONOMER or MetaCyc_GHNY_1597_MONOMER or MetaCyc_GHNY_1743_MONOMER or MetaCyc_GHNY_2095_MONOMER or MetaCyc_GHNY_2109_MONOMER or MetaCyc_GHNY_2233_MONOMER or MetaCyc_GHNY_2245_MONOMER or MetaCyc_GHNY_2262_MONOMER

13. (S)-3-hydroxydodecanoyl-CoA:NAD+ oxidoreductase, EC 1.1.1.211, 1.1.1.35
   H(+) + NADH(2-) + 3-oxolauroyl-CoA <-> (S)-3-hydroxylauroyl-CoA + NAD(+)  (intracellular)
   Genes: Gmet_2196

14. (S)-3-Hydroxydodecanoyl-CoA hydro-lyase, EC 4.2.1.17, 4.2.1.74
   H2O + trans-dodec-2-enoyl-CoA(4-) <-> (S)-3-hydroxylauroyl-CoA  (intracellular)
   Genes: Gmet_2196

15. primary_alcohol:NAD+ oxidoreductase, EC 1.1.1.1, 1.1.1.71
   H(+) + NADH(2-) + aldehyde <-> NAD(+) + a primary alcohol  (intracellular)
   Genes: Gmet_1046 or MetaCyc_GHNY_232_MONOMER or MetaCyc_GHNY_811_MONOMER or MetaCyc_GHNY_839_MONOMER or MetaCyc_GHNY_2189_MONOMER or MetaCyc_GHNY_2273_MONOMER

16. (S)-3-Hydroxytetradecanoyl-CoA:NAD+ oxidoreductase, EC 1.1.1.211, 1.1.1.35
   H(+) + NADH(2-) + 3-oxotetradecanoyl-CoA <-> (S)-3-hydroxytetradecanoyl-CoA + NAD(+)  (intracellular)
   Genes: Gmet_2196

17. (S)-3-Hydroxytetradecanoyl-CoA hydro-lyase, EC 4.2.1.17, 4.2.1.74
   H2O + trans-tetradec-2-enoyl-CoA <-> (S)-3-hydroxytetradecanoyl-CoA  (intracellular)
   Genes: Gmet_2196

18. (S)-3-Hydroxyhexadecanoyl-CoA:NAD+ oxidoreductase, EC 1.1.1.211, 1.1.1.35
   H(+) + NADH(2-) + 3-oxopalmitoyl-CoA(4-) <-> NAD(+) + (S)-3-hydroxypalmitoyl-CoA  (intracellular)
   Genes: Gmet_2196

19. (S)-3-Hydroxyhexadecanoyl-CoA hydro-lyase, EC 4.2.1.17, 4.2.1.74
   H2O + (E)-hexadec-2-enoyl-CoA <-> (S)-3-hydroxypalmitoyl-CoA  (intracellular)
   Genes: Gmet_2196

20. Aldehyde:NAD+ oxidoreductase, EC 1.2.1.3, 1.2.1.5
   H2O + aldehyde + NAD(+) <-> 2 H(+) + NADH(2-) + fatty acid anion  (intracellular)
   Genes: MetaCyc_GHNY_796_MONOMER or MetaCyc_GHNY_2169_MONOMER

21. Long-chain-fatty-acid:[acyl-carrier-protein] ligase (AMP-forming), EC 6.2.1.20
   ATP + oleate + holo-[acyl-carrier protein] <-> diphosphate(3-) + AMP + acyl-[acyl-carrier protein]  (intracellular)
   Genes: Gmet_0086

22. Palmitate:CoA ligase (AMP-forming), EC 6.2.1.12, 6.2.1.3
   diphosphate(3-) + AMP + palmitoyl-CoA <-> palmitate + CoA + ATP  (intracellular)
   Genes: Gmet_1469 or Gmet_1613 or Gmet_2229

23. cis,cis-3,6-Dodecadienoyl-CoA delta3-cis-delta2-trans-isomerase, EC 5.3.3.8
   trans,cis-Lauro-2,6-dienoyl-CoA <-> cis,cis-3,6-Dodecadienoyl-CoA  (intracellular)
   Genes: Gmet_2196

24. Hexanoyl-CoA:(acceptor) 2,3-oxidoreductase, EC 1.3.3.6, 1.3.8.1, 1.3.8.7, 1.3.8.8, 1.3.99.-, 1.3.99.13, 1.3.99.2, 1.3.99.3
   H(+) + FADH2 + trans-hex-2-enoyl-CoA <-> H(+) + hexanoyl-CoA + FAD  (intracellular)
   Genes: Gmet_1715 or Gmet_3307

25. Octanoyl-CoA:oxygen 2-oxidoreductase, EC 1.3.3.6, 1.3.8.7, 1.3.8.8, 1.3.99.-, 1.3.99.13, 1.3.99.3
   H(+) + octanoyl-CoA(4-) + FAD <-> H(+) + FADH2 + trans-oct-2-enoyl-CoA  (intracellular)
   Genes: Gmet_3307

26. Decanoyl-CoA:(acceptor) 2,3-oxidoreductase, EC 1.3.3.6, 1.3.8.7, 1.3.8.8, 1.3.99.-, 1.3.99.13, 1.3.99.3
   H(+) + FADH2 + trans-dec-2-enoyl-CoA <-> H(+) + decanoyl-CoA + FAD  (intracellular)
   Genes: Gmet_3307

27. Lauroyl-CoA:(acceptor) 2,3-oxidoreductase, EC 1.3.3.6, 1.3.8.7, 1.3.8.8, 1.3.99.-, 1.3.99.13, 1.3.99.3
   H(+) + lauroyl-CoA(4-) + FAD <-> H(+) + FADH2 + trans-dodec-2-enoyl-CoA(4-)  (intracellular)
   Genes: Gmet_3307

28. Glutaryl-CoA:(acceptor) 2,3-oxidoreductase (decarboxylating), EC 1.3.8.6, 1.3.99.7
   H(+) + CO(2) + crotonoyl-CoA(4-) + FADH2 <-> 2 H(+) + glutaryl-CoA(5-) + FAD  (intracellular)
   Genes: Gmet_2075

29. Tetradecanoyl-CoA:(acceptor) 2,3-oxidoreductase, EC 1.3.3.6, 1.3.8.7, 1.3.8.8, 1.3.8.9, 1.3.99.-, 1.3.99.13, 1.3.99.3
   H(+) + myristoyl-CoA(4-) + FAD <-> H(+) + FADH2 + trans-tetradec-2-enoyl-CoA  (intracellular)
   Genes: Gmet_3307

30. Palmitoyl-CoA:oxygen 2-oxidoreductase, EC 1.3.3.6, 1.3.8.7, 1.3.8.8, 1.3.8.9, 1.3.99.-, 1.3.99.13, 1.3.99.3
   H(+) + palmitoyl-CoA + FAD <-> H(+) + FADH2 + (E)-hexadec-2-enoyl-CoA  (intracellular)
   Genes: Gmet_3307

Subsystem: Fatty acid degradation